KBase model GCF_000961095.1, a genome-scale metabolic model of Paenibacillus beijingensis: subsystems with one or two reactions
The model file names no subsystems; reactions are grouped by the subsystem or pathway that their identifiers have in BiGG, VMH, KEGG or MetaCyc, so a group may be only a fragment of its pathway.

Biosynthesis of siderophore group nonribosomal peptides
- H2O + Isochorismate -> Pyruvate + 2,3-Dihydroxy-2,3-dihydrobenzoate in the cytosol. Isochorismate pyruvate-hydrolase (EC 3.3.2.1), encoded by VN24_RS23635 and VN24_RS23605 and VN24_RS02235.
- Isochorismate -> Pyruvate + SALC in the cytosol. isochorismate pyruvate-lyase (salicylate-forming) (EC 4.2.99.21), encoded by VN24_RS25365.

Benzoate degradation
- NADP + (S)-3-Hydroxybutyryl-CoA <-> NADPH + H+ + Acetoacetyl-CoA in the cytosol. (S)-3-Hydroxybutanoyl-CoA:NADP+ oxidoreductase (EC 1.1.1.157), encoded by VN24_RS24505 and VN24_RS18255.

glycerol-3-phosphate to cytochrome bo oxidase electron transfer
- Glycerol-3-phosphate + Ubiquinone-8 -> Glycerone-phosphate + Ubiquinol-8 in the cytosol. sn-glycerol 3-phosphate:ubiquinone-8 oxidoreductase (EC 1.1.5.3, 1.1.99.5), encoded by VN24_RS08805.
- Glycerol-3-phosphate + 2-Demethylmenaquinone 8 -> Glycerone-phosphate + 2-Demethylmenaquinol 8 in the cytosol. anaerobic glycerol-3-phosphate dehydrogenase (EC 1.1.5.3, 1.1.99.5), encoded by VN24_RS08805.

(aminomethyl)phosphonate degradation
- H2O + PPi -> 2 Phosphate + H+ in the cytosol. diphosphate phosphohydrolase (EC 3.6.1.1), encoded by VN24_RS11060 or VN24_RS13935.

Cysteine Metabolism
- H2S2O3 + O-Acetyl-L-serine + trdrd -> Acetate + H+ + Sulfite + L-Cysteine + trdox in the cytosol. O3-acetyl-L-serine:thiosulfate 2-amino-2-carboxyethyltransferase (reducing, L-cysteine-forming) (EC 2.5.1.47, 2.5.1.49), encoded by VN24_RS12030 and VN24_RS07810 and VN24_RS10620 and VN24_RS03790.
- H2O + ATP + GTP + Sulfate -> Phosphate + PPi + GDP + H+ + APS in the cytosol. Sulfate adenyltransferase, no gene assigned.

Taurine and hypotaurine metabolism
- ATP + Acetate <-> ADP + Acetylphosphate in the cytosol. ATP:acetate phosphotransferase (EC 2.7.2.1, 2.7.2.15), encoded by VN24_RS13385 and VN24_RS24500.
- O2 + 2-Oxoglutarate + Taurine -> CO2 + Succinate + Sulfite + Aminoacetaldehyde in the cytosol. Taurine, 2-oxoglutarate:O2 oxidoreductase (sulfite-forming) (EC 1.14.11.17), encoded by VN24_RS20660 and VN24_RS18685.

Purine and Pyrimidine Biosynthesis
- S-Dihydroorotate + Menaquinone 8 -> Orotate + Menaquinol 8 in the cytosol. dihydroorotic acid (menaquinone-8) (EC 1.3.3.1), encoded by (VN24_RS00155 and VN24_RS00160) or VN24_RS00365.

poly(ribitol phosphate) wall teichoic acid biosynthesis I (B. subtilis)
- UDP-N-acetyl-D-mannosamine + Undecaprenyl diphospho N-acetyl-glucosamine <-> UDP + N-Acetyl-beta-D-mannosaminyl-1,4-N-acetyl-D- glucosaminyldiphosphoundecaprenol in the cytosol. UDP-N-acetyl-D-mannosamine:N-acetyl-beta-D-glucosaminyldiphosphoundecaprenol beta-1,4-N-acetylmannosaminyltransferase (EC 2.4.1.187), encoded by VN24_RS08095.

Cyanoamino acid metabolism
- L-Glutamate + L-3-Cyanoalanine <-> H2O + gamma-Glutamyl-beta-cyanoalanine in the cytosol. (5-Glutamyl)-peptide:amino-acid 5-glutamyltransferase (EC 2.3.2.2), encoded by VN24_RS11840 and VN24_RS14790.

Butirosin and neomycin biosynthesis
- NADH + FMN + 2 H+ -> NAD + FMNH2 in the cytosol. FMNH2:NAD+ oxidoreductase (EC 1.5.1.-, 1.5.1.29, 1.5.1.39), encoded by VN24_RS25630 and VN24_RS23845 and VN24_RS18680.

Teichoic acid biosynthesis
- Isopentenyldiphosphate + all-trans-Hexaprenyl diphosphate -> PPi + H+ + all-trans-Heptaprenyl diphosphate in the cytosol. trans-hexaprenyltranstransferase (EC 2.5.1.-, 2.5.1.30), encoded by VN24_RS24750 and VN24_RS24725.

superpathway of phospholipid biosynthesis I (bacteria)
- Glycerol-3-phosphate + strcoa -> CoA + 1-octadecanoyl-sn-glycerol 3-phosphate in the cytosol. acyl-CoA:sn-glycerol-3-phosphate 1-O-acyltransferase (EC 2.3.1.15), encoded by VN24_RS24825 and VN24_RS20600.

Carbon fixation in photosynthetic organisms
- Sedoheptulose 1,7-bisphosphate <-> Glycerone-phosphate + D-Erythrose4-phosphate in the cytosol. Sedoheptulose 1,7-bisphosphate D-glyceraldehyde-3-phosphate-lyase (EC 4.1.2.-, 4.1.2.13), encoded by VN24_RS10920.
- D-fructose-6-phosphate + Glyceraldehyde3-phosphate <-> D-Xylulose5-phosphate + D-Erythrose4-phosphate in the cytosol. D-Fructose 6-phosphate:D-glyceraldehyde-3-phosphate glycolaldehyde transferase (EC 2.2.1.1), encoded by VN24_RS04680 and VN24_RS02865.

Peptidoglycan Metabolism
- ATP + NH3 + Undecaprenyl-diphospho-N-acetylmuramoyl-(N-acetylglucosamine)-L-alanyl-D-glutamyl-L-lysyl-D-alanyl-D-alanine -> ADP + Phosphate + H+ + Undecaprenyl-diphospho-N-acetylmuramoyl-(N-acetylglucosamine)-L-alanyl-D-glutaminyl-L-lysyl-D-alanyl-D-alanine in the cytosol. Undecaprenyl-diphospho-N-acetylmuramoyl-(N-acetylglucosamine)- (EC 6.3.1.2), encoded by VN24_RS16345 and VN24_RS24165.

Aminobenzoate degradation
- H2O + Benzamide -> NH3 + Benzoate in the cytosol. Acylamide aminohydrolase (EC 3.5.1.4), encoded by VN24_RS09585 and VN24_RS14970 and VN24_RS04710 and VN24_RS05835 and VN24_RS24450.

Naphthalene degradation
- Fumarate + 2-Methylnaphthalene -> Naphthyl-2-methyl-succinic acid in the cytosol. rxn04712 (EC 4.1.99.-), encoded by VN24_RS25365.

Lipoic acid metabolism
- ATP + Lipoate <-> PPi + Lipoyl-AMP in the cytosol. ATP:lipoate adenylyltransferase (EC 2.7.7.63), encoded by VN24_RS12285 and VN24_RS15500.

superoxide radicals degradation
- 2 H+ + 2 O2- -> O2 + H2O2 in the cytosol. Superoxide:superoxide oxidoreductase (EC 1.15.1.1), encoded by VN24_RS07330 or VN24_RS07245 or VN24_RS19825.

superpathway of chorismate metabolism
- H2O + GTP -> Formate + H+ + 7,8-Dihydroneopterin 3'-triphosphate in the cytosol. GTP 7,8-8,9-dihydrolase (EC 3.5.4.16), encoded by VN24_RS07295.
- 1-4-Dihydroxy-2-naphthoate + Farnesylfarnesylgeraniol -> CO2 + PPi + 2-Demethylmenaquinol 8 in the cytosol. 1,4-dihydroxy-2-naphthoate octaprenyltransferase (EC 2.5.1.74), no gene assigned.

choline-O-sulfate degradation
- H2O + Choline sulfate -> Sulfate + H+ + Choline in the cytosol. Choline sulfate sulfohydrolase (EC 3.1.6.6), encoded by VN24_RS13780.

TCA cycle VII (acetate-producers)
- L-Malate + Ubiquinone-8 -> Oxaloacetate + Ubiquinol-8 in the cytosol. FAD-dependent malate dehydrogenase (EC 1.1.5.4, 1.1.99.16), encoded by VN24_RS22690.

Oxidoreduction of electron transfer metabolites
- NADH [cytosol] + 4.5 H+ [cytosol] + Ubiquinone-8 [cytosol] <-> NAD [cytosol] + 3.5 H+ [extracellular space] + Ubiquinol-8 [cytosol]. NADH dehydrogenase (ubiquinone-8 & 3.5 protons) (EC 1.6.5.3), encoded by VN24_RS08195 and VN24_RS26250 and VN24_RS08200 and VN24_RS08190.

rubber biosynthesis
- Isopentenyldiphosphate + Farnesyldiphosphate -> PPi + H+ + trans,trans,cis-Geranylgeranyl diphosphate in the cytosol. Farnesyl diphosphate:Isopentenyl diphosphate farnesyl cistransferase (EC 2.5.1.-), encoded by VN24_RS21020.

Lipids
- NADH + H+ + (2E)-Hexadecenoyl-CoA -> NAD + Palmitoyl-CoA in the cytosol. acyl-CoA dehydrogenase (hexadecanoyl-CoA), encoded by VN24_RS05575.

molybdenum cofactor biosynthesis
- H2O [cytosol] + ATP [cytosol] + Molybdate [extracellular space] -> ADP [cytosol] + Phosphate [cytosol] + H+ [cytosol] + Molybdate [cytosol]. ATP phosphohydrolase (molybdate-importing) (EC 3.6.3.29, 3.A.1.8.-), encoded by VN24_RS11885.

heterolactic fermentation
- NAD + 6-Phospho-D-gluconate <-> NADH + CO2 + D-Ribulose5-phosphate in the cytosol. rxn11040 (EC 1.1.1.343, 1.1.1.44), encoded by VN24_RS04685 and VN24_RS19885.

ATP biosynthesis
- ADP [cytosol] + Phosphate [cytosol] + 4 H+ [extracellular space] <-> H2O [cytosol] + ATP [cytosol] + 3 H+ [cytosol]. F(1)-ATPase (EC 3.6.3.14, 7.1.2.2), encoded by VN24_RS08245 and VN24_RS08240 and VN24_RS08235 and VN24_RS08250.

Carbohydrates and related molecules
- H2O + Salicin-6P -> D-glucose-6-phosphate + Saligenin in the cytosol. 6-phospho-beta-glucosidase, encoded by VN24_RS00285.

adenosylcobalamin biosynthesis II (aerobic)
- S-Adenosyl-L-methionine + UroporphyrinogenIII <-> S-Adenosyl-homocysteine + H+ + Precorrin 1 in the cytosol. S-adenosyl-L-methionine:uroporphyrinogen-III C-methyltransferase (EC 2.1.1.107), encoded by VN24_RS17455 and VN24_RS17665.
- S-Adenosyl-L-methionine + Precorrin 1 <-> S-Adenosyl-homocysteine + Precorrin 2 in the cytosol. S-adenosyl-L-methionine:precorrin-1 C-methyltransferase (EC 2.1.1.107), encoded by VN24_RS17455 and VN24_RS17665.

aerobic respiration I (cytochrome c)
- NADH + H+ + Ubiquinone-8 -> NAD + Ubiquinol-8 in the cytosol. dihydronicotinamide adenine dinucleotide-coenzyme Q reductase (EC 1.6.5.2, 1.6.5.3, 1.6.5.9), encoded by VN24_RS15845 and VN24_RS16155 and VN24_RS15990 and VN24_RS08760.
- Succinate + Ubiquinone-8 <-> Fumarate + Ubiquinol-8 in the cytosol. fumarate reductase complex (i.e. FRD, involved in anaerobic respiration, repressed in aerobic respiration) (EC 1.3.5.1, 1.3.99.1), encoded by (VN24_RS16090 and VN24_RS16550 and VN24_RS03775) or VN24_RS16085 or (VN24_RS16090 and VN24_RS16550 and VN24_RS03775 and VN24_RS16095).

ophiobolin F biosynthesis
- Isopentenyldiphosphate + Geranylgeranyl diphosphate -> PPi + H+ + pendp in the cytosol. geranylgeranyl-diphosphate:isopentenyl-diphosphate transtransferase (EC 2.5.1.81), encoded by VN24_RS24725 or VN24_RS24750.

Tryptophan metabolism
- H2O + N-Formylkynurenine <-> Formate + H+ + L-Kynurenine in the cytosol. N-Formyl-L-kynurenine amidohydrolase (EC 3.5.1.9), encoded by VN24_RS00815.
- H2O + Indole-3-acetamide -> NH3 + Indoleacetate in the cytosol. Indole-3-acetamide amidohydrolase (EC 3.5.1.4), encoded by VN24_RS09585 and VN24_RS14970 and VN24_RS04710 and VN24_RS05835 and VN24_RS24450.

enterobacterial common antigen biosynthesis
- UDP-N-acetylglucosamine + Undecaprenylphosphate <-> UMP + Undecaprenyl diphospho N-acetyl-glucosamine in the cytosol. UDP-N-acetyl-D-glucosamine:undecaprenyl-phosphate N-acetyl-D-glucosamine phosphotransferase (EC 2.7.8.33), encoded by VN24_RS08090.

Quinone Biosynthesis
- Isopentenyldiphosphate + pendp -> PPi + H+ + all-trans-Hexaprenyl diphosphate in the cytosol. PPTT (EC 2.5.1.-, 2.5.1.33), encoded by VN24_RS24725 or VN24_RS24750.

L-methionine salvage from L-homocysteine
- Homocysteine + S-Methyl-L-methionine <-> 2 L-Methionine + H+ in the cytosol. S-methylmethionine homocysteine transmethylase (EC 2.1.1.10), encoded by VN24_RS07015.

pyruvate fermentation to hexanol (engineered)
- NADH + H+ + (2E)-Hexenoyl-CoA -> NAD + Hexanoyl-CoA in the cytosol. trans-2-hexenoyl-CoA  reductase (NAD+) (EC 1.3.1.44), encoded by VN24_RS05575.

long-chain fatty acid activation
- ATP + CoA + ocdca -> PPi + AMP + H+ + strcoa in the cytosol. acyl-coenzyme A ligase (EC 6.2.1.3), encoded by VN24_RS26665 and VN24_RS14340 and VN24_RS00075 and VN24_RS23265 and VN24_RS19025.
- ATP + CoA + Myristic acid -> PPi + AMP + H+ + Myristoyl-CoA in the cytosol. acyl-coenzyme A ligase (EC 6.2.1.3), encoded by VN24_RS26665 and VN24_RS14340 and VN24_RS00075 and VN24_RS23265 and VN24_RS19025.

Methionine and cysteine metabolism
- Succinate + H+ + Cystathionine <-> L-Cysteine + O-Succinyl-L-homoserine in the cytosol. O-Succinyl-L-homoserine succinate-lyase (adding cysteine) (EC 2.5.1.48), encoded by VN24_RS07060 and VN24_RS16245 and VN24_RS22310.

Valine, leucine, and isoleucine metabolism
- NAD + 3-Hydroxyisobutyrate <-> NADH + H+ + 3-Oxo-2-methylpropanoate in the cytosol. 3-Hydroxy-2-methylpropanoate:NAD+ oxidoreductase (EC 1.1.1.31), encoded by (VN24_RS19275 and VN24_RS02785) or VN24_RS24505.
- NAD + 2-Isopropylmalate -> NADH + CO2 + 4MOP in the cytosol. 3-isopropylmalate dehydrogenase, no gene assigned.

Carbon fixation pathways in prokaryotes
- Fumarate + FADH2 -> FAD + Succinate + H+ in the cytosol. Succinate:(acceptor) oxidoreductase (EC 1.3.99.1), encoded by VN24_RS16085 and VN24_RS16090 and VN24_RS03775 and VN24_RS16095 and VN24_RS16550.

superpathway of cytosolic glycolysis (plants), pyruvate dehydrogenase and TCA cycle
- NAD + CoA + 2-Oxoglutarate <-> NADH + CO2 + Succinyl-CoA in the cytosol. 2-Oxoglutarate dehydrogenase complex (EC 1.2.1.M9, 1.2.4.2, 1.8.1.4), encoded by VN24_RS24325 or VN24_RS24320.

Lipopolysaccharide Biosynthesis / Recycling
- ADP-L-glycero-D-manno-heptose + glucosyl-glucosyl-galactosyl-glucosyl-inner core oligosaccharide lipid A <-> ADP + core oligosaccharide lipid A in the cytosol. heptosyltransferase IV (LPS core synthesis), encoded by VN24_RS17120.

Channel-type facilitator
- H+ [extracellular space] + K+ [cytosol] <-> H+ [cytosol] + K+ [extracellular space]. potassium transport out via proton antiport (EC 2.A.37.-.-), encoded by (VN24_RS03690 and VN24_RS16075 and VN24_RS25170) or VN24_RS18000 or (VN24_RS25175 and VN24_RS03130).

Styrene degradation
- H2O + Acrylamide -> NH3 + Acrylate in the cytosol. AMID5 (EC 3.5.1.4), encoded by VN24_RS09585 and VN24_RS14970 and VN24_RS04710 and VN24_RS05835 and VN24_RS24450.

Nucleotide Metabolism
- AMP + Triphosphate <-> ADP + PPi in the cytosol. adenylate kinase (Inorganic triphosphate), encoded by VN24_RS12745.

superpathway of histidine, purine, and pyrimidine biosynthesis
- S-Dihydroorotate + Ubiquinone-8 -> Orotate + Ubiquinol-8 in the cytosol. (S)-dihydroorotate:quinone oxidoreductase (EC 1.3.3.1, 1.3.5.2), encoded by (VN24_RS00155 and VN24_RS00160) or VN24_RS00365.

Transport, Outer Membrane Porin
- K+ [extracellular space] <-> K+ [cytosol]. Potassium uptake (EC 1.A.1.-.-), encoded by VN24_RS10120.

sedoheptulose bisphosphate bypass
- ATP + Sedoheptulose7-phosphate <-> ADP + H+ + Sedoheptulose 1,7-bisphosphate in the cytosol. ATP:Sedoheptulose 7-phosphate 1-phosphotransferase (EC 2.7.1.11), encoded by VN24_RS00485.

superpathway of purine nucleotides de novo biosynthesis II
- ATP + Formate + GAR -> ADP + Phosphate + H+ + N-Formyl-GAR in the cytosol. glycinamide ribonucleotide transformylase (EC 2.1.2.-), encoded by VN24_RS24390.

pentose phosphate pathway (oxidative branch) I
- NADP + D-glucose-6-phosphate <-> NADPH + H+ + 6-phospho-D-glucono-1-5-lactone in the cytosol. D-glucose-6-phosphate:NADP+ 1-oxidoreductase (EC 1.1.1.363, 1.1.1.49), encoded by VN24_RS03155 and VN24_RS04675.

Fatty acid activation
- ATP + CoA + octadecenoate -> PPi + AMP + Octadecenoyl-CoA in the cytosol. fatty-acid--CoA ligase (octadecenoate), encoded by VN24_RS26665 and VN24_RS14340 and VN24_RS00075 and VN24_RS23265 and VN24_RS19025.

trehalose biosynthesis I
- UDP + Trehalose 6-phosphate -> UDP-glucose + D-glucose-6-phosphate in the cytosol. UDPglucose:D-glucose-6-phosphate 1-alpha-D-glucosyltransferase (EC 2.4.1.15), no gene assigned.

L-lysine biosynthesis I
- Pyruvate + L-Aspartate4-semialdehyde -> 2 H2O + H+ + Dihydrodipicolinate in the cytosol. L-Aspartate-4-semialdehyde hydro-lyase (adding pyruvate and cyclizing) (EC 4.2.1.52), no gene assigned.

Fatty acid synthesis
- 15 NADPH + Acetyl-CoA + 22 H+ + 8 Malonyl-CoA -> 7 H2O + 15 NADP + 9 CoA + 8 CO2 + octadecenoate in the cytosol. b-ketoacyl synthetase (n-C18:1), no gene assigned.